One subsystem of AGORA2 Staphylococcus epidermidis VCU118, a genome-scale metabolic model of Staphylococcus epidermidis VCU118, version 2.01: 29 reactions and 28 genes.

reaction | equation | compartment | EC | gene rule | PMID
4-amino-4-deoxychorismate synthase | chorismate + L-glutamine → 4-amino-4-deoxychorismate + L-glutamate | cytosol | 2.6.1.85 | 904336.3.1498_22.peg or 904336.3.1499_21.peg | -
4-aminobenzoate synthase | 4-amino-4-deoxychorismate → 4-Aminobenzoate + H+ + Pyruvate | cytosol | 4.1.3.38 | 904336.3.1497.peg | -
dihydropteroate synthase | 2-Amino-4-hydroxy-6-hydroxymethyl-7,8-dihydropteridine + 4-Aminobenzoate → Dihydropteroate + H2O | cytosol | 2.5.1.15 | (WP_002487049.1 or SEVCU118_RS05145) or WP_002486959.1 | -
dihydrofolate synthase | ATP + Dihydropteroate + L-glutamate → ADP + 7,8-Dihydrofolate + H+ + phosphate | cytosol | 6.3.2.12 | 904336.3.2114_11_19.peg | -
dihydrofolate reductase | 7,8-Dihydrofolate + NADP+ ⇌ Folate + NADPH | cytosol | 1.5.1.3 | SEVCU118_RS06170 | -
Dihydrofolate Reductase | 7,8-Dihydrofolate + H+ + NADPH ⇌ NADP+ + 5,6,7,8-Tetrahydrofolate | cytosol | 1.5.1.3 | 904336.3.1149_12.peg | -
5-Formyltetrahydrofolate:L-glutamate N-formiminotransferase | 5-formyltetrahydrofolate(2-) + L-glutamate ⇌ H+ + N-Formyl-L-glutamate + 5,6,7,8-Tetrahydrofolate | cytosol | - | SEVCU118_RS09280 or WP_032604537.1 | -
TetrahydrofolateL-glutamate gamma-ligase (ADP-forming) | ATP + L-glutamate + 5,6,7,8-Tetrahydrofolate → ADP + H+ + phosphate + Tetrahydrofolyl-[Glu](2) | cytosol | 6.3.2.17 | 904336.3.2114_11_19.peg | -
Formate-Tetrahydrofolate Ligase | ATP + Formate + 5,6,7,8-Tetrahydrofolate → 10-Formyltetrahydrofolate + ADP + phosphate | cytosol | 6.3.2.17 | WP_002486734.1 or SEVCU118_RS08100 | -
Folylpolyglutamate Synthetase (10Fthf) | 10-Formyltetrahydrofolate + ATP + 4 L-glutamate → 10-formyltetrahydrofolate-[Glu](5) + ADP + 3 H2O + H+ + phosphate | cytosol | 6.3.2.17 | SEVCU118_RS01495 and SEVCU118_RS01495 | -
Methenyltetrahydrofolate Cyclohydrolase | H2O + 5,10-Methenyltetrahydrofolate ⇌ 10-Formyltetrahydrofolate + H+ | cytosol | 3.5.4.9 | (SEVCU118_RS08100 or WP_002486734.1) or (SEVCU118_RS09715 and SEVCU118_RS09715) | -
Glutamate formiminotransferase (EC 2.1.2.5) @ Glutamate formyltransferase | 5-Formiminotetrahydrofolate + L-glutamate ⇌ N-Formimidoyl-L-glutamate + H+ + 5,6,7,8-Tetrahydrofolate | cytosol | 2.1.2.5 | SEVCU118_RS09280 or WP_032604537.1 | -
Glycine Cleavage System | Glycine + NAD+ + 5,6,7,8-Tetrahydrofolate → CO2 + 5,10-Methylenetetrahydrofolate + NADH + Ammonium | cytosol | 2.1.2.10 | SEVCU118_RS09760 or WP_002475231.1 | -
methylenetetrahydrofolate reductase NADPH2 | 5-Methyltetrahydrofolate + NADP+ ⇌ 2 H+ + 5,10-Methylenetetrahydrofolate + NADPH | cytosol | 1.5.1.20 | SEVCU118_RS04305 | -
Methylenetetrahydrofolate Dehydrogenase (NADP) | 5,10-Methylenetetrahydrofolate + NADP+ ⇌ 5,10-Methenyltetrahydrofolate + NADPH | cytosol | 1.5.1.5 | SEVCU118_RS09715 and SEVCU118_RS09715 | -
aminomethyltransferase | 5-formyltetrahydrofolate(2-) + H+ ⇌ H2O + 5,10-Methenyltetrahydrofolate | cytosol | - | WP_002475231.1 or SEVCU118_RS09760 | -
rxn03005 | N2-Formyl-N1-(5-phospho-D-ribosyl)glycinamide + 2 H+ + 5,6,7,8-Tetrahydrofolate ⇌ N1-(5-Phospho-D-ribosyl)glycinamide + H2O + 5,10-Methenyltetrahydrofolate | cytosol | - | WP_002475231.1 or SEVCU118_RS09760 | -
dihydropteroate synthase | 2-Amino-4-hydroxy-6-hydroxymethyl-7,8-dihydropteridine diphosphate + 4-Aminobenzoate → Dihydropteroate + Diphosphate | cytosol | 2.5.1.15 | 904336.3.1356.peg | -
alkaline phosphatase (Dihydroneopterin) | 7,8-dihydroneopterin 3-triphosphate(4-) + 3 H2O → Dihydroneopterin + 2 H+ + 3 phosphate | cytosol | 3.1.3.1 | WP_002486895.1 or WP_002486411.1 or SEVCU118_RS06965 | -
dihydroneopterin aldolase | Dihydroneopterin → 2-Amino-4-hydroxy-6-hydroxymethyl-7,8-dihydropteridine + glycolaldehyde | cytosol | 4.1.2.25 | 904336.3.1357_7.peg | -
2-amino-4-hydroxy-6-hydroxymethyldihydropteridine diphosphokinase | 2-Amino-4-hydroxy-6-hydroxymethyl-7,8-dihydropteridine + ATP → 2-Amino-4-hydroxy-6-hydroxymethyl-7,8-dihydropteridine diphosphate + AMP + H+ | cytosol | 2.7.6.3 | 904336.3.1358.peg | -
Meso-diaminopimelate D-dehydrogenase | meso-2,6-Diaminoheptanedioate + H2O + NADP+ ⇌ H+ + L-2-Amino-6-oxopimelate + NADPH + Ammonium | cytosol | 1.4.1.16 | 904336.3.1118.peg | -
Dihydroneopterin triphosphate pyrophosphatase | 7,8-dihydroneopterin 3-triphosphate(4-) + H2O → Dihydroneopterin monophosphate + H+ + Diphosphate | cytosol | 3.6.1.- | - | -
Dihydroneopterin monophosphate dephosphorylase | Dihydroneopterin monophosphate + H2O → Dihydroneopterin + phosphate | cytosol | 3.6.1.- | - | -
5-Formethyltetrahydrofolate Cyclo-Ligase | 5-formyltetrahydrofolate(2-) + ATP → ADP + 5,10-Methenyltetrahydrofolate + phosphate | cytosol | 6.3.3.2 | WP_002486954.1 or SEVCU118_RS05635 | -
GTP 7, 8-8, 9-Dihydrolase | GTP + H2O → Formamidopyrimidine nucleoside triphosphate | cytosol | 3.5.4.16 | SEVCU118_RS07505 | -
Formamidopyrimidine Nucleoside Triphosphate 7, 8-8, 9-Dihydrolase | Formamidopyrimidine nucleoside triphosphate + H2O → 2,5-Diaminopyrimidine nucleoside triphosphate + Formate + H+ | cytosol | 3.5.4.16 | SEVCU118_RS07505 | -
GTP 7, 8-8, 9-Dihydrolase | 2,5-Diaminopyrimidine nucleoside triphosphate → 2,5-Diamino-6-(5-triphosphoryl-3,4-trihydroxy-2-oxopentyl)- amino-4-oxopyrimidine | cytosol | 3.5.4.16 | SEVCU118_RS07505 | -
2-Amino-4-Hydroxy-6- (Erythro-1, 2, 3-Trihydroxypropyl) Dihydropteridine Triphosphate 7, 8-8, 9-Dihydrolase | 7,8-dihydroneopterin 3-triphosphate(4-) + H2O → 2,5-Diamino-6-(5-triphosphoryl-3,4-trihydroxy-2-oxopentyl)- amino-4-oxopyrimidine | cytosol | 3.5.4.16 | SEVCU118_RS07505 | -

Subsystem: Folate metabolism